A KEGG organism pathway
Organism: Xanthomonas campestris pv. raphani (Prokaryotes > Bacteria > other Gammaproteobacteria > Xanthomonas)
Derived from the reference map by orthology, which does not show that the pathway is active here.

## Interactions and regulation (reference wiring, genes placed by orthology)
* Key: -> activation, -| inhibition, => induced expression, =| repressed expression, --- binding, -+- dissociation, ..> indirect effect, -/- lost interaction, ... state change.
* C18G peptide -> phoQ
* phoQ -> phoP
* XCR_3040 [acrA]/XCR_2647 [acrA]/XCR_3509 [acrA] --- XCR_3039 [acrB]/XCR_2648 [acrB]/XCR_3508 [acrB]
* the complex of XCR_3040 [acrA]/XCR_2647 [acrA]/XCR_3509 [acrA] + XCR_3039 [acrB]/XCR_2648 [acrB]/XCR_3508 [acrB] --- raxC
* lpxA -> KDO2-lipid A

## Genes
* phoQ (XCR_0332): two-component system sensor protein PhoQ [K07637; EC 2.7.13.3]
* phoP (XCR_0331): two-component system response regulator protein PhoP [K07660]
* XCR_1339: inner membrane protein [K03760; EC 2.7.8.43]
* XCR_2002: N-acetylmuramoyl-L-alanine amidase [K01448; EC 3.5.1.28]
* XCR_2571: N-acetylmuramoyl-L-alanine amidase [K01448; EC 3.5.1.28]
* XCR_1523: periplasmic protease [K04771; EC 3.4.21.107]
* XCR_3737: disulfide oxidoreductase [K03673; EC 1.8.4.15]
* XCR_3738: thiol:disulfide interchange protein [K03673; EC 1.8.4.15]
* XCR_3040: multidrug resistance protein [K03585]
* XCR_2647: multidrug resistance protein [K03585]
* XCR_3509: RND efflux membrane fusion protein [K03585]
* XCR_3039: AcrB protein [K18138]
* XCR_2648: AcrB protein [K18138]
* XCR_3508: acriflavin resistance protein [K18138]
* raxC (XCR_3669): outer membrane protein RaxC [K12340]
* lpxA (XCR_1628): acyl-[acyl-carrier-protein]--UDP-N-acetylglucosamine O-acyltransferase [K00677; EC 2.3.1.129]
* XCR_1586: conserved protein [K14205; EC 2.3.2.3]

This pathway is Cationic antimicrobial peptide (CAMP) resistance - Xanthomonas campestris pv. raphani.
KEGG pathway xcp01503
Class: Human Diseases > Drug resistance: antimicrobial
